A KEGG organism pathway
Organism: Escherichia coli O7:K1 CE10 (Prokaryotes > Bacteria > Enterobacteria > Escherichia)
Genes are placed on KEGG's reference pathway by orthology. The organism may not use every step.

Reaction sequence 1
1) Chorismate <=> Isochorismate (R01717, EC 5.4.4.2). Catalysed by isochorismate synthase: entC (CE10_0593); menaquinone-specific isochorismate synthase: menF (CE10_2649).
2) Isochorismate => 2-Succinyl-5-enolpyruvyl-6-hydroxy-3-cyclohexene-1-carboxylate. Isochorismate + 2-Oxoglutarate <=> 2-Succinyl-5-enolpyruvyl-6-hydroxy-3-cyclohexene-1-carboxylate + CO2 (R08165, EC 2.2.1.9). Catalysed by 2-succinyl-5-enolpyruvyl-6-hydroxy-3-cyclohexene-1-carboxylate synthase: menD (CE10_2648).
3) 2-Succinyl-5-enolpyruvyl-6-hydroxy-3-cyclohexene-1-carboxylate => (1R,6R)-6-Hydroxy-2-succinylcyclohexa-2,4-diene-1-carboxylate. 2-Succinyl-5-enolpyruvyl-6-hydroxy-3-cyclohexene-1-carboxylate <=> (1R,6R)-6-Hydroxy-2-succinylcyclohexa-2,4-diene-1-carboxylate + Pyruvate (R08166, EC 4.2.99.20). Catalysed by 2-succinyl-6-hydroxy-2,4-cyclohexadiene-1-carboxylate synthase: menH (CE10_2647).
4) (1R,6R)-6-Hydroxy-2-succinylcyclohexa-2,4-diene-1-carboxylate => 2-Succinylbenzoate. 2-Succinylbenzoate + H2O <=> (1R,6R)-6-Hydroxy-2-succinylcyclohexa-2,4-diene-1-carboxylate (R04031, EC 4.2.1.113). Catalysed by o-succinylbenzoate synthase: menC (CE10_2645).
5) 2-Succinylbenzoate => 2-Succinylbenzoyl-CoA. ATP + 2-Succinylbenzoate + CoA <=> AMP + Diphosphate + 2-Succinylbenzoyl-CoA (R04030, EC 6.2.1.26). Catalysed by o-succinylbenzoate---CoA ligase: menE (CE10_2644).
6) 2-Succinylbenzoyl-CoA <=> 1,4-Dihydroxy-2-naphthoyl-CoA. 2-Succinylbenzoyl-CoA <=> 1,4-Dihydroxy-2-naphthoyl-CoA + H2O (R07263, EC 4.1.3.36). Catalysed by naphthoate synthase: menB (CE10_2646).
7) 1,4-Dihydroxy-2-naphthoyl-CoA => 1,4-Dihydroxy-2-naphthoate. 1,4-Dihydroxy-2-naphthoyl-CoA + H2O <=> 1,4-Dihydroxy-2-naphthoate + CoA (R07262, EC 3.1.2.28). Catalysed by 1,4-dihydroxy-2-naphthoyl-CoA hydrolase: ydiI (CE10_1960).
8) 1,4-Dihydroxy-2-naphthoate + all-trans-Polyprenyl diphosphate => Demethylmenaquinol. all-trans-Polyprenyl diphosphate + 1,4-Dihydroxy-2-naphthoate <=> Demethylmenaquinol + Diphosphate + CO2 (R10757, EC 2.5.1.74). Catalysed by 1,4-dihydroxy-2-naphthoate polyprenyltransferase: menA (CE10_4600).
9) Demethylmenaquinol => Menaquinol. Demethylmenaquinol + S-Adenosyl-L-methionine <=> Menaquinol + S-Adenosyl-L-homocysteine (R09736, EC 2.1.1.163). Catalysed by demethylmenaquinone methyltransferase / 2-methoxy-6-polyprenyl-1,4-benzoquinol methylase: ubiE (CE10_4494).

Reaction sequence 2
1) Chorismate <=> 4-Hydroxybenzoate. 4-Hydroxybenzoate + Pyruvate <=> Chorismate (R01302, EC 4.1.3.40). Catalysed by chorismate lyase: ubiC (CE10_4753).
2) 4-Hydroxybenzoate + all-trans-Polyprenyl diphosphate => 4-Hydroxy-3-polyprenylbenzoate. all-trans-Polyprenyl diphosphate + 4-Hydroxybenzoate <=> 4-Hydroxy-3-polyprenylbenzoate + Diphosphate (R05000, EC 2.5.1.39). Catalysed by 4-hydroxybenzoate polyprenyltransferase: ubiA (CE10_4754).
3) 4-Hydroxy-3-polyprenylbenzoate => 2-Polyprenylphenol. 2-Polyprenylphenol + CO2 <=> 4-Hydroxy-3-polyprenylbenzoate (R04985, EC 4.1.1.98). Catalysed by 4-hydroxy-3-polyprenylbenzoate decarboxylase: ubiD (CE10_4502); flavin prenyltransferase: ubiX (CE10_2696), kpdB (CE10_3164).
4) 2-Polyprenylphenol => 2-Polyprenyl-6-hydroxyphenol. 2-Polyprenylphenol + NADPH + H+ + Oxygen <=> 2-Polyprenyl-6-hydroxyphenol + NADP+ + H2O (R08768, EC 1.14.13.240). Catalysed by 2-polyprenylphenol 6-hydroxylase: visC (CE10_3344).
5) 2-Polyprenyl-6-hydroxyphenol => 2-Polyprenyl-6-methoxyphenol. 2-Polyprenyl-6-hydroxyphenol + S-Adenosyl-L-methionine <=> 2-Polyprenyl-6-methoxyphenol + S-Adenosyl-L-homocysteine (R08769, EC 2.1.1.222). Catalysed by 2-polyprenyl-6-hydroxyphenyl methylase / 3-demethylubiquinone-9 3-methyltransferase: ubiG (CE10_2609).
6) 2-Polyprenyl-6-methoxyphenol => 2-Methoxy-6-all-trans-polyprenyl-1,4-benzoquinol. 2-Polyprenyl-6-methoxyphenol + Oxygen <=> 2-Methoxy-6-all-trans-polyprenyl-1,4-benzoquinol + H2O (R12658, EC 1.14.13.-). Catalysed by 2-octaprenyl-6-methoxyphenol hydroxylase: ubiH (CE10_3345).
7) 2-Methoxy-6-all-trans-polyprenyl-1,4-benzoquinol => 5-Methoxy-2-methyl-3-(all-trans-polyprenyl)benzene-1,4-diol. S-Adenosyl-L-methionine + 2-Methoxy-6-all-trans-polyprenyl-1,4-benzoquinol <=> S-Adenosyl-L-homocysteine + 5-Methoxy-2-methyl-3-(all-trans-polyprenyl)benzene-1,4-diol (R09737, EC 2.1.1.201). Catalysed by demethylmenaquinone methyltransferase / 2-methoxy-6-polyprenyl-1,4-benzoquinol methylase: ubiE.
8) 5-Methoxy-2-methyl-3-(all-trans-polyprenyl)benzene-1,4-diol => 3-Demethylubiquinol. 5-Methoxy-2-methyl-3-(all-trans-polyprenyl)benzene-1,4-diol + Reduced acceptor + Oxygen <=> 3-Demethylubiquinol + Acceptor + H2O (R12067, EC 1.14.99.60). Catalysed by 3-demethoxyubiquinol 3-hydroxylase: ubiF (CE10_0652).
9) 3-Demethylubiquinol => Ubiquinol. S-Adenosyl-L-methionine + 3-Demethylubiquinol <=> S-Adenosyl-L-homocysteine + Ubiquinol (R12657, EC 2.1.1.64). Catalysed by 2-polyprenyl-6-hydroxyphenyl methylase / 3-demethylubiquinone-9 3-methyltransferase: ubiG.

Reaction sequence 3
1) Chorismate <=> 4-Hydroxybenzoate. Reaction R01302 (ubiC), as in step 1 of reaction sequence 2.
2) 4-Hydroxybenzoate + all-trans-Polyprenyl diphosphate => 4-Hydroxy-3-polyprenylbenzoate. Reaction R05000 (ubiA), as in step 2 of reaction sequence 2.
3) 4-Hydroxy-3-polyprenylbenzoate => 2-Polyprenylphenol. Reaction R04985 (ubiD, ubiX, kpdB), as in step 3 of reaction sequence 2.
4) 2-Polyprenylphenol => 2-Polyprenyl-6-hydroxyphenol. 2-Polyprenylphenol + Prephenate + Acceptor <=> 2-Polyprenyl-6-hydroxyphenol + Phenylpyruvate + CO2 + Reduced acceptor (R13439, EC 1.97.1.15). Catalysed by 2-(all-trans-polyprenyl)phenol 6-hydroxylase (prephenate) UbiU: yhbU (CE10_3688); 2-(all-trans-polyprenyl)phenol 6-hydroxylase (prephenate) UbiV: yhbV (CE10_3689).
5) 2-Polyprenyl-6-hydroxyphenol => 2-Polyprenyl-6-methoxyphenol. Reaction R08769 (ubiG), as in step 5 of reaction sequence 2.
6) 2-Polyprenyl-6-methoxyphenol => 2-Methoxy-6-all-trans-polyprenyl-1,4-benzoquinol. 2-Polyprenyl-6-methoxyphenol + Prephenate + Acceptor <=> 2-Methoxy-6-all-trans-polyprenyl-1,4-benzoquinol + Phenylpyruvate + CO2 + Reduced acceptor (R13440, EC 1.97.1.15). Catalysed by 2-(all-trans-polyprenyl)phenol 6-hydroxylase (prephenate) UbiU: yhbU; 2-(all-trans-polyprenyl)phenol 6-hydroxylase (prephenate) UbiV: yhbV.
7) 2-Methoxy-6-all-trans-polyprenyl-1,4-benzoquinol => 5-Methoxy-2-methyl-3-(all-trans-polyprenyl)benzene-1,4-diol. Reaction R09737 (ubiE), as in step 7 of reaction sequence 2.
8) 5-Methoxy-2-methyl-3-(all-trans-polyprenyl)benzene-1,4-diol => 3-Demethylubiquinol. 5-Methoxy-2-methyl-3-(all-trans-polyprenyl)benzene-1,4-diol + Prephenate + Acceptor <=> 3-Demethylubiquinol + Phenylpyruvate + CO2 + Reduced acceptor (R13441, EC 1.97.1.15). Catalysed by 2-(all-trans-polyprenyl)phenol 6-hydroxylase (prephenate) UbiU: yhbU; 2-(all-trans-polyprenyl)phenol 6-hydroxylase (prephenate) UbiV: yhbV.
9) 3-Demethylubiquinol => Ubiquinol. Reaction R12657 (ubiG), as in step 9 of reaction sequence 2.

Further reactions
Phylloquinone => Phylloquinol. Phylloquinone + NADH + H+ <=> Phylloquinol + NAD+ (R03816, EC 1.6.5.2). Catalysed by NAD(P)H dehydrogenase (quinone): wrbA (CE10_1083); NAD(P)H dehydrogenase (quinone): qorB (CE10_4957).
Links 2-Polyprenyl-3-methyl-6-methoxy-1,4-benzoquinone and 2-Polyprenyl-3-methyl-5-hydroxy-6-methoxy-1,4-benzoquinone. 2-Polyprenyl-3-methyl-6-methoxy-1,4-benzoquinone + Reduced acceptor + Oxygen <=> 2-Polyprenyl-3-methyl-5-hydroxy-6-methoxy-1,4-benzoquinone + Acceptor + H2O (R08775, EC 1.14.13.-). Catalysed by 3-demethoxyubiquinol 3-hydroxylase: ubiF.
Menaquinone => Menaquinol. Menaquinone + H+ + NADH <=> Menaquinol + NAD+ (R02964, EC 1.6.5.2). Catalysed by NAD(P)H dehydrogenase (quinone): wrbA; NAD(P)H dehydrogenase (quinone): qorB.
2-Polyprenyl-6-methoxyphenol + Oxygen <=> 2-Polyprenyl-6-methoxy-1,4-benzoquinone + H2O (R08773, EC 1.14.13.-). Catalysed by 2-octaprenyl-6-methoxyphenol hydroxylase: ubiH.
2-Polyprenyl-6-methoxy-1,4-benzoquinone + S-Adenosyl-L-methionine <=> 2-Polyprenyl-3-methyl-6-methoxy-1,4-benzoquinone + S-Adenosyl-L-homocysteine (R08774). Catalysed by demethylmenaquinone methyltransferase / 2-methoxy-6-polyprenyl-1,4-benzoquinol methylase: ubiE.

Other genes on the map
yhbT (CE10_3687): putative lipid carrier protein, COG3154 family [K24843]

Name of this pathway: Ubiquinone and other terpenoid-quinone biosynthesis - Escherichia coli O7:K1 CE10
KEGG pathway eoc00130
Class: Metabolism > Metabolism of cofactors and vitamins

Modules complete in this genome
Menaquinone biosynthesis, chorismate (+ polyprenyl-PP) => menaquinol (M00116)
Ubiquinone biosynthesis, prokaryotes, chorismate (+ polyprenyl-PP) => ubiquinol (M00117)
Ubiquinone biosynthesis, O2-independent, prokaryotes, chorismate (+ polyprenyl-PP) => ubiquinol (M00989)
